Generated by homology with MetaCyc database (JunGeng/Microbiota-D3): L-methionine biosynthesis IV (archaea)
Organism: Intestinibacter bartlettii DSM 16795
3 reactions and 4 genes.

reaction | equation | compartment | EC | gene rule | PMID
cob(I)alamin-dependent methionine synthase | 5-METHYL-THF-GLU-N + L-homocysteine => L-methionine + H4PteGlun | system | 2.1.1.13 | WP_039905167.1 | -
aspartate kinase;aspartokinase | ATP + L-aspartate => ADP + L-aspartyl-4-phosphate | system | 2.7.2.4 | NQ514_RS07735 or dapG | -
aspartate semialdehyde dehydrogenase;aspartate-beta-semialdehyde dehydrogenase;aspartate-semialdehyde dehydrogenase | L-aspartate 4-semialdehyde + NADP+ + phosphate <=> L-aspartyl-4-phosphate + NADPH + H+ | system | 1.2.1.11 | NQ514_RS03600 | -

Genes: WP_039905167.1, NQ514_RS07735, dapG, NQ514_RS03600